A KEGG organism pathway
Organism: Paenibacillus polymyxa E681 (Prokaryotes > Bacteria > Bacilli > Paenibacillus)
Genes are placed on KEGG's reference pathway by orthology. The organism may not use every step.

Reaction sequence 1:
(1) GTP => 2,5-Diamino-6-(5-phospho-D-ribosylamino)pyrimidin-4(3H)-one. GTP + 4 H2O <=> Formate + 2,5-Diamino-6-(5-phospho-D-ribosylamino)pyrimidin-4(3H)-one + 2 Orthophosphate (R00425, EC 3.5.4.25). Catalysed by GTP cyclohydrolase II: PPE_04137; 3,4-dihydroxy 2-butanone 4-phosphate synthase / GTP cyclohydrolase II: PPE_02794.
(2) 2,5-Diamino-6-(5-phospho-D-ribosylamino)pyrimidin-4(3H)-one => 5-Amino-6-(5'-phosphoribosylamino)uracil. 2,5-Diamino-6-(5-phospho-D-ribosylamino)pyrimidin-4(3H)-one + H2O <=> 5-Amino-6-(5'-phosphoribosylamino)uracil + Ammonia (R03459, EC 3.5.4.26). Catalysed by diaminohydroxyphosphoribosylaminopyrimidine deaminase / 5-amino-6-(5-phosphoribosylamino)uracil reductase: PPE_04136.
(3) 5-Amino-6-(5'-phosphoribosylamino)uracil => 5-Amino-6-(5'-phospho-D-ribitylamino)uracil. 5-Amino-6-(5'-phospho-D-ribitylamino)uracil + NADP+ <=> 5-Amino-6-(5'-phosphoribosylamino)uracil + NADPH + H+ (R03458, EC 1.1.1.193). Catalysed by diaminohydroxyphosphoribosylaminopyrimidine deaminase / 5-amino-6-(5-phosphoribosylamino)uracil reductase: PPE_04136.
(4) 5-Amino-6-(5'-phospho-D-ribitylamino)uracil => 5-Amino-6-(1-D-ribitylamino)uracil. 5-Amino-6-(5'-phospho-D-ribitylamino)uracil + H2O <=> 5-Amino-6-(1-D-ribitylamino)uracil + Orthophosphate (R07280, EC 3.1.3.104). Catalysed by 5-amino-6-(5-phospho-D-ribitylamino)uracil phosphatase: PPE_03920.
(5) New starting compound: D-Ribulose 5-phosphate => L-3,4-Dihydroxybutan-2-one 4-phosphate. D-Ribulose 5-phosphate <=> L-3,4-Dihydroxybutan-2-one 4-phosphate + Formate (R07281, EC 4.1.99.12). Catalysed by 3,4-dihydroxy 2-butanone 4-phosphate synthase: PPE_02794.
(6) 5-Amino-6-(1-D-ribitylamino)uracil + L-3,4-Dihydroxybutan-2-one 4-phosphate => 6,7-Dimethyl-8-(D-ribityl)lumazine. 5-Amino-6-(1-D-ribitylamino)uracil + L-3,4-Dihydroxybutan-2-one 4-phosphate <=> 6,7-Dimethyl-8-(D-ribityl)lumazine + 2 H2O + Orthophosphate (R04457, EC 2.5.1.78). Catalysed by 6,7-dimethyl-8-ribityllumazine synthase: ribH (PPE_02793).
(7) 6,7-Dimethyl-8-(D-ribityl)lumazine => Riboflavin. 2 6,7-Dimethyl-8-(D-ribityl)lumazine <=> Riboflavin + 5-Amino-6-(1-D-ribitylamino)uracil (R00066, EC 2.5.1.9). Catalysed by riboflavin synthase: PPE_02795.
(8) Riboflavin => FMN. ATP + Riboflavin <=> ADP + FMN (R00549, EC 2.7.1.26). Catalysed by riboflavin kinase / FMN adenylyltransferase: PPE_01935.
(9) FMN => FAD. ATP + FMN <=> Diphosphate + FAD (R00161, EC 2.7.7.2). Catalysed by riboflavin kinase / FMN adenylyltransferase: PPE_01935.

Further reactions:
- Dimethylallyl phosphate + Reduced FMN => Prenylated FMNH2. Dimethylallyl phosphate + Reduced FMN <=> Prenylated FMNH2 + Orthophosphate (R11225, EC 2.5.1.129). Catalysed by flavin prenyltransferase: PPE_00383, PPE_02749.
- FMN => Reduced FMN. Reduced FMN + NADP+ <=> FMN + NADPH + H+ (R05706, EC 1.5.1.38). Catalysed by FMN reductase: PPE_02074; FMN reductase (NADPH): PPE_00419.
- Dimethylallyl diphosphate => Dimethylallyl phosphate. Dimethylallyl diphosphate + H2O <=> Dimethylallyl phosphate + Orthophosphate (R12896, EC 3.6.1.-). Catalysed by ADP-ribose diphosphatase: PPE_02817.
- Prenol => Dimethylallyl phosphate. Prenol + ATP <=> Dimethylallyl phosphate + ADP (R12897, EC 2.7.1.-). Catalysed by hydroxyethylthiazole kinase: PPE_03733.

The pathway described above: Riboflavin metabolism - Paenibacillus polymyxa E681
KEGG pathway ppy00740
Class: Metabolism > Metabolism of cofactors and vitamins

Modules complete in this genome:
- Riboflavin biosynthesis, plants and bacteria, GTP => riboflavin/FMN/FAD (M00125)
